KBase model GCF_000006945.2: Inositol phosphate metabolism
Organism: Salmonella enterica subsp. enterica serovar Typhimurium str. LT2
5 reactions and 5 genes.
The model file names no subsystems; reactions are grouped by the subsystem or pathway that their identifiers have in BiGG, VMH, KEGG or MetaCyc, so a group may be only a fragment of its pathway.

reaction | equation | compartment | EC | gene rule | PMID
1D-myo-Inositol 1-phosphate phosphohydrolase | H2O + Inositol 1-phosphate → Phosphate + L-Inositol | cytosol | 3.1.3.25 | suhB | -
1D-myo-Inositol 4-phosphate phosphohydrolase | H2O + Inositol 4-phosphate → Phosphate + L-Inositol | cytosol | 3.1.3.25 | suhB | -
2,4,6/3,5-Pentahydroxycyclohexanone hydro-lyase | 2-Inosose → H2O + DKDI | cytosol | 4.2.1.44 | STM4424 | -
3D-(3,5/4)-Trihydroxycyclohexane-1,2-dione acylhydrolase (decyclizing) | H2O + DKDI → H+ + 5-Deoxy glucuronic acid | cytosol | 3.7.1.-, 3.7.1.22 | STM4431 and STM4432 | -
5-Deoxy-glucuranate isomerase | 5-Deoxy glucuronic acid ⇌ DKH | cytosol | 5.3.1.- | STM4420 | -